Fatty acid oxidation in Enterococcus faecalis 7330948 5
Subsystem of AGORA2 Enterococcus faecalis 7330948 5, a genome-scale metabolic model of Enterococcus faecalis 7330948 5, version 2.01. It holds 3 reactions and 5 genes.

reaction | equation | compartment | EC | gene rule | PMID
ACCOAC: Acetyl Coenzyme A Carboxylase | Acetyl-CoA + ATP + Bicarbonate => ADP + proton + Malonyl-CoA + hydrogenphosphate | cytosol | 6.4.1.2 | QA3_RS16120 | -
MCOATA: Malonyl Coenzyme A-Acp Transacylase | acyl carrier protein + Malonyl-CoA <=> Coenzyme A + Malonyl-[acyl-carrier protein] | cytosol | 2.3.1.85 | QA3_RS10450 | -
ACOATA: Acetyl Coenzyme A Acp Transacylase | acyl carrier protein + Acetyl-CoA <=> Acetyl-ACP + Coenzyme A | cytosol | 2.3.1.38 | (QA3_RS10440 or QA3_RS10690) and QA3_RS10465 | -

Genes: QA3_RS16120, QA3_RS10440, QA3_RS10690, QA3_RS10465, QA3_RS10450